Pathway: Mismatch repair - Bifidobacterium animalis subsp. lactis Bi-07
KEGG pathway bls03430
Organism: Bifidobacterium animalis subsp. lactis Bi-07 (Prokaryotes > Bacteria > Actinomycetota > Bifidobacterium)
The steps and any description are KEGG's general ones. This genome's genes are matched to them by orthology.
Class: Genetic Information Processing > Replication and repair

Genes
W91_0968: ATP-dependent DNA helicase UvrD/PcrA [K03657; EC 5.6.2.4]
W91_1370: ATP-dependent DNA helicase [K03657; EC 5.6.2.4]
W91_1289: ATP-dependent DNA helicase UvrD/PcrA, actinomycete like protein [K03657; EC 5.6.2.4]
W91_1353: Exodeoxyribonuclease VII large subunit [K03601; EC 3.1.11.6]
W91_1354: Exodeoxyribonuclease VII small subunit [K03602; EC 3.1.11.6]
W91_0554: Single-stranded DNA-binding protein [K03111]
W91_1524: Single-stranded DNA-binding protein [K03111]
W91_1258: DNA polymerase III alpha subunit [K02337; EC 2.7.7.7]
W91_0002: DNA polymerase III beta subunit [K02338; EC 2.7.7.7]
W91_0214: DNA polymerase III subunits gamma and tau [K02343; EC 2.7.7.7]
W91_0782: DNA polymerase III, delta subunit [K02340; EC 2.7.7.7]
W91_0227: DNA polymerase III delta prime subunit [K02341; EC 2.7.7.7]
W91_1310: DNA polymerase III alpha subunit [K02342; EC 2.7.7.7]
W91_0722: DNA ligase [K01972; EC 6.5.1.2]
